Phosphatidylcholine/Phosphatidylethanolamine Biosynthesis PC(18:1(11Z)/18:1(11Z)) | PE(18:1(11Z)/18:1(11Z)) (SMP0100220, PW101247)

Organism: Caenorhabditis elegans
Category: Metabolite Pathway / Metabolic

Description
Phosphatidylcholines (PC) are a class of phospholipids that incorporate a phosphocholine headgroup into a diacylglycerol backbone. They are the most abundant phospholipid in eukaryotic cell membranes and has both structural and signalling roles. In eukaryotes, there exist two phosphatidylcholine biosynthesis pathways: the Kennedy pathway and the methylation pathway. The Kennedy pathway begins with the direct phosphorylation of free choline into phosphocholine followed by conversion into CDP-choline and subsequently phosphatidylcholine. It is the major synthesis route in animals. In the visualization, all enzymes that are dark green in colour are membrane-localized. The first reaction of the Kennedy pathway involves the cytosol-localized enzyme choline/ethanolamine kinase catalyzing the conversion of choline into phosphocholine. Second, choline-phosphate cytidylyltransferase, localized to the endoplasmic reticulum membrane, catalyzes the conversion of phosphocholine to CDP-choline. Last, choline/ethanolaminephosphotransferase catalyzes phosphatidylcholine biosynthesis from CDP-choline. It requires either magnesium or manganese ions as cofactors. A parallel Kennedy pathway forms phosphatidylethanolamine from ethanolamine. Phosphatidylethanolamines (PE) are a class of phospholipids that incorporate a phosphoric acid headgroup into a diacylglycerol backbone. They are the second most abundant phospholipid in eukaryotic cell membranes, and contrary to phosphatidylcholine, they are concentrated with phosphatidylserine in the cell membrane's inner leaflet. Phosphatidylethanolamine is also synthesized from phosphatidylserine at the mitochondrial inner membrane by phosphatidylserine decarboxylase. Phosphatidylserine, itself, is synthesized using a base-exchange reaction with phosphatidylcholine. This reaction is catalyzed by phosphatidylserine synthase which is located in the endoplasmic reticulum membrane.

Reactions and transport
1. Ethanolamine + Adenosine triphosphate => Adenosine diphosphate + Hydrogen Ion + O-Phosphoethanolamine; catalysed by Putative choline kinase B3 (ckb-3); EC 2.7.1.82
2. Cytidine triphosphate + O-Phosphoethanolamine => CDP-Ethanolamine + Pyrophosphate; catalysed by Phosphocholine CYtidylylTransferase (pcyt-2.1); EC 2.7.7.14
3. CDP-Ethanolamine + DG(18:1(11Z)/18:1(11Z)/0:0) => Cytidine monophosphate + PE(18:1(11Z)/18:1(11Z)); catalysed by Choline/EthanolaminePhosphoTransferase (cept-1)
4. Transport: PE(18:1(11Z)/18:1(11Z)) [Endoplasmic Reticulum Membrane] => PE(18:1(11Z)/18:1(11Z)) [Mitochondrial Inner Membrane]
5. Transport: PS(18:1(11Z)/18:1(11Z)) [Endoplasmic Reticulum Membrane] => PS(18:1(11Z)/18:1(11Z)) [Mitochondrial Inner Membrane]
6. PS(18:1(11Z)/18:1(11Z)) => Carbon dioxide + PE(18:1(11Z)/18:1(11Z)); catalysed by Phosphatidylserine decarboxylase proenzyme, mitochondrial (psd-1)
7. Choline + Adenosine triphosphate => Adenosine diphosphate + Phosphorylcholine; catalysed by Putative choline kinase B3 (ckb-3)
8. Cytidine triphosphate + Phosphorylcholine => CDP-Choline + Pyrophosphate; catalysed by Putative choline-phosphate cytidylyltransferase (pcyt-1); EC 2.7.7.15
9. CDP-Choline + DG(18:1(11Z)/18:1(11Z)/0:0) => Cytidine monophosphate + Hydrogen Ion + PC(18:1(11Z)/18:1(11Z)); catalysed by Choline/EthanolaminePhosphoTransferase (cept-1)
10. L-Serine + PC(18:1(11Z)/18:1(11Z)) => Choline + PS(18:1(11Z)/18:1(11Z)); catalysed by PhosphatidylSerine SYnthase (pssy-1); EC 2.7.8.-

Proteins
PhosphatidylSerine SYnthase (pssy-1, Q09643); Phosphocholine CYtidylylTransferase (pcyt-2.1, X5LPX5); Putative choline-phosphate cytidylyltransferase (pcyt-1, P49583); Phosphatidylserine decarboxylase proenzyme, mitochondrial (psd-1, Q10949); Choline/EthanolaminePhosphoTransferase (cept-1, G5EC09); Putative choline kinase B3 (ckb-3, P46560)

Metabolites
Adenosine diphosphate; Adenosine triphosphate; CDP-Choline; CDP-Ethanolamine; Carbon dioxide; Choline; Cytidine monophosphate; Cytidine triphosphate; DG(18:1(11Z)/18:1(11Z)/0:0); Ethanolamine; Hydrogen Ion; L-Serine; O-Phosphoethanolamine; PC(18:1(11Z)/18:1(11Z)); PE(18:1(11Z)/18:1(11Z)); PS(18:1(11Z)/18:1(11Z)); Phosphorylcholine; Pyrophosphate

References
PMID 28978773, PMID 26121959, PMID 9851916, PMID 12758145